One subsystem of AGORA2 Escherichia coli PA25, a genome-scale metabolic model of Escherichia coli PA25, version 2.01: 36 reactions and 36 genes.

- 5-Deoxyadenosine + H2O => 5-deoxyribose + Adenine in the cytosol. 5-deoxyadenosine nuclosidase, no gene assigned.
- trans-Aconitate + S-Adenosyl-L-methionine => E-3-carboxy-2-pentenedioate 6-methyl ester + S-Adenosyl-L-homocysteine in the cytosol. Trans-aconitate methyltransferase (EC 2.1.1.144), encoded by ECPA25_RS16410.
- N(2)-acetyl-L-ornithine + 2-Oxoglutarate <=> 2-acetamido-5-oxopentanoate + L-glutamate in the cytosol. acetylornithine transaminase (EC 2.6.1.11), encoded by 1005500.3.4651_7.peg.
- ATP + L-glutamate => ADP + L-Glutamate 5-phosphate in the cytosol. glutamate 5-kinase (EC 2.7.2.11), encoded by 1005500.3.164.peg.
- L-Glutamate 5-phosphate + H+ + NADPH <=> L-Glutamate 5-semialdehyde + NADP+ + phosphate in the cytosol. Glutamate-5-semialdehyde dehydrogenase, reversible (EC 1.2.1.41), encoded by ECPA25_RS24545.
- N(2)-acetyl-L-ornithine + L-glutamate <=> N-acetyl-L-glutamate(2-) + Ornithine in the cytosol. ornithine transacetylase (EC 2.3.1.35), encoded by 1005500.3.4650.peg.
- N-acetyl-L-glutamate(2-) + ATP => N-acetyl-L-gamma-glutamyl phosphate(3-) + ADP in the cytosol. acetylglutamate kinase (EC 2.7.2.8), encoded by ECPA25_RS03160.
- S-Adenosyl-L-methionine + H+ => S-Adenosylmethioninamine + CO2 in the cytosol. Adenosylmethionine Decarboxylase (EC 4.1.1.50), encoded by ECPA25_RS00400.
- Allophanate + H2O + 3 H+ => 2 CO2 + 2 Ammonium in the cytosol. allophanate hydrolase (EC 3.5.1.54), encoded by ECPA25_RS22315 and ECPA25_RS22310.
- 4-Guanidinobutanamide + H2O => 4-Guanidinobutanoate + Ammonium in the cytosol. amidase (EC 3.5.1.4), encoded by ECPA25_RS24660.
- H2O + 2-Phenylacetamide => Ammonium + phenylacetate in the cytosol. amidase (EC 3.5.1.4), encoded by ECPA25_RS24660.
- Acetamide + H2O => Acetate + Ammonium in the cytosol. amidase (EC 3.5.1.4), encoded by ECPA25_RS24660.
- Acrylamide + H2O => acrylate + Ammonium in the cytosol. amidase (EC 3.5.1.4), encoded by ECPA25_RS24660.
- L-arginine + H+ => agmatinium(2+) + CO2 in the cytosol. arginine decarboxylase (EC 4.1.1.19), encoded by ECPA25_RS02290 or ECPA25_RS08390.
- agmatinium(2+) + H2O => Putrescine + Urea in the cytosol. agmatinase (EC 3.5.3.11), encoded by ECPA25_RS08400.
- 2-Oxoglutarate + Putrescine => 4-Aminobutanal + L-glutamate in the cytosol. Putrescine Transaminase (EC 2.6.1.29), encoded by ECPA25_RS07730.
- H2O + 2 H+ + Urea => CO2 + 2 Ammonium in the cytosol. urease (EC 3.5.1.5), encoded by (ECPA25_RS19920 and ECPA25_RS0126150 and ECPA25_RS19915) or (ECPA25_RS19900 and ECPA25_RS19910 and ECPA25_RS19905 and ECPA25_RS19925).
- L-arginine + Succinyl-CoA => CoA + H+ + N2-Succinyl-L-arginine in the cytosol. Arginine succinyltransferase (EC 2.3.1.109), encoded by ECPA25_RS15250.
- 2 H2O + 2 H+ + N2-Succinyl-L-arginine => CO2 + 2 Ammonium + N2-Succinyl-L-ornithine in the cytosol. Succinylarginine dihydrolase (EC 2.6.1.69), encoded by ECPA25_RS15260.
- 2-Oxoglutarate + N2-Succinyl-L-ornithine => L-glutamate + N2-Succinyl-L-glutamate 5-semialdehyde in the cytosol. Succinylornithine transaminase (EC 2.6.1.81), encoded by ECPA25_RS15245.
- H2O + NAD+ + N2-Succinyl-L-glutamate 5-semialdehyde => 2 H+ + NADH + N2-Succinyl-L-glutamate in the cytosol. Succinylglutamic semialdehyde dehydrogenase (EC 1.2.1.71), encoded by ECPA25_RS15255.
- H2O + N2-Succinyl-L-glutamate => L-glutamate + Succinate in the cytosol. Succinylglutamate desuccinylase (EC 3.5.1.96), encoded by ECPA25_RS15265.
- ATP + CO2 + Ammonium => ADP + Carbamoyl phosphate + 2 H+ in the cytosol. Carbamate kinase, encoded by ECPA25_RS24130 or ECPA25_RS23110.
- 2-Oxoglutarate + erythro-4-hydroxy-L-glutamate(1-) => 4-hydroxy-2-oxoglutarate(2-) + L-glutamate in the cytosol. L-Erythro-4-Hydroxyglutamate:2-Oxoglutarate Aminotransferase (EC 2.6.1.1), encoded by ECPA25_RS20975.
- 4-hydroxy-2-oxoglutarate(2-) <=> glyoxylate + Pyruvate in the cytosol. 2-dehydro-3-deoxy-phosphogluconate aldolase (EC 4.1.2.14), encoded by ECPA25_RS14715 and ECPA25_RS14715.
- gamma-glutamyl-gamma-butyraldehyde + H2O + NADP+ <=> gamma-glutamyl-gamma aminobutyric acid + 2 H+ + NADPH in the cytosol. gamma-glutamyl-gamma aminobutyric acid dehydrogenase (EC 1.2.1.-), encoded by ECPA25_RS17240.
- gamma-glutamyl-gamma-butyraldehyde + H2O + NAD+ <=> gamma-glutamyl-gamma aminobutyric acid + 2 H+ + NADH in the cytosol. Gamma-glutamyl-gamma aminobutyric acid dehydrogenase, NAD (EC 1.2.1.-), encoded by ECPA25_RS17240.
- 5-Methylthioadenosine + H2O => 5-Methylthio-D-ribose + Adenine in the cytosol. methylthioadenosine nucleosidase (EC 3.2.2.16), encoded by ECPA25_RS00205 and ECPA25_RS00205.
- NADP+ + L-proline <=> 1-Pyrroline-5-carboxylate + 2 H+ + NADPH in the cytosol. L-ProlineNADP+ 5-oxidoreductase (EC 1.5.1.2), encoded by ECPA25_RS23820.
- NAD+ + L-proline => 1-Pyrroline-5-carboxylate + 2 H+ + NADH in the cytosol. L-ProlineNAD+ 5-Oxidoreductase (EC 1.5.1.2, 1.5.99.8), encoded by ECPA25_RS23820.
- FAD + L-proline => 1-Pyrroline-5-carboxylate + FADH2 + H+ in the cytosol. Proline Dehydrogenase (EC 1.5.-.-, 1.5.99.8), encoded by ECPA25_RS20170.
- trans-4-hydroxy-L-proline + FAD <=> L-1-Pyrroline-3-hydroxy-5-carboxylate + FADH2 + H+ in the cytosol. Proline dehydrogenase (trans-4-Hydroxy-L-proline) (EC 1.5.99.8), encoded by ECPA25_RS20170.
- Glutathionylspermidine + H2O => Reduced glutathione + Spermidine in the cytosol. Glutathionylspermidine amidase (EC 3.5.1.78), encoded by ECPA25_RS08135.
- ATP + Reduced glutathione + Spermidine => ADP + Glutathionylspermidine + H+ + phosphate in the cytosol. Glutathionylspermidine synthetase (EC 6.3.1.8), encoded by ECPA25_RS08135.
- Acetyl-CoA + Spermidine => N(1)-acetylspermidinium(2+) + CoA + H+ in the cytosol. Spermidine acetyltransferase (EC 2.3.1.57), encoded by ECPA25_RS16050.
- Acetyl-CoA + Spermidine => CoA + H+ + N(8)-acetylspermidinium(2+) in the cytosol. Spermidine acetyltransferase (N8) (EC 2.3.1.57, 2.6.1.29), encoded by ECPA25_RS16050.

Genes: ECPA25_RS03160, ECPA25_RS16410, 1005500.3.4651_7.peg, ECPA25_RS00400, ECPA25_RS08400, ECPA25_RS22315, ECPA25_RS22310, ECPA25_RS24660, ECPA25_RS02290, ECPA25_RS08390, ECPA25_RS15250, ECPA25_RS24130, ECPA25_RS23110, ECPA25_RS14715, ECPA25_RS20975, ECPA25_RS24545, ECPA25_RS17240, 1005500.3.164.peg, ECPA25_RS08135, ECPA25_RS00205, 1005500.3.4650.peg, ECPA25_RS23820, ECPA25_RS20170, ECPA25_RS07730, ECPA25_RS15260, ECPA25_RS15265, ECPA25_RS15255, ECPA25_RS15245, ECPA25_RS16050, ECPA25_RS19920, ECPA25_RS0126150, ECPA25_RS19915, ECPA25_RS19900, ECPA25_RS19910, ECPA25_RS19905, ECPA25_RS19925

Subsystem: Arginine and proline metabolism